Exchange and demand reactions in Pseudomonas aeruginosa
Subsystem of Pseudomonas_aeruginosa_F5677_SEED_model (liaochen1988/Source_code_for_Pseudomonas_Metabolomics_Paper), a genome-scale metabolic model of Pseudomonas aeruginosa. It holds 92 reactions.

Boundary reactions, extracellular_0, both ways: H+; Fumarate; Urea; Succinate; L-methionine R-oxide; Pb; Glycine; PPi; Salicin; L-Proline; Na+; Cd2+; Cbl; L-Lysine; Cadaverine; GLUM; D-Fructose; H2O; L-Glutamate; Ubiquinone-8; Ubiquinol-8; Cu2+; Glycerol-3-phosphate; D-Mannitol; (R)-3-Hydroxybutanoate; NH3; L-Arginine; Ornithine; hexanesulfonate; Malonate; Maltose; Nicotinamide ribonucleotide; Glycerol; GABA; L-Methionine; Zn2+; Palmitate; L-Histidine; Sucrose; ethanesulfonate; Dulcose; Taurine; D-Serine; Spermidine; L-Serine; D-Methionine; N-Acetyl-D-glucosamine; Ursin; Putrescine; XAN; Allantoin; Sorbitol; D-Alanine; Cytosine; Mg; K+; D-Mannose; Thiamin; L-Lactate; Isethionate; butanesulfonate; Phosphate; L-Tryptophan; Sulfate; fe3; Myristic acid; Mn2+; Co2+; L-Methionine S-oxide; Hg2+; Aminoethanol; L-Cysteate; D-Glucose; MOPS; TRHL; HYXN; Sulfoacetate; H2S2O3; L-Tyrosine; O2; Choline; methanesulfonate; Uracil; ocdca; L-Phenylalanine; L-Malate; CO2; Cl-; 4-Hydroxy-benzylalcohol; Ca2+.

Boundary reactions, cytosol_0, both ways: glycogen(n-1); Biomass.